GCA_025148125.1 (dienerlab/2026_strain_course): D-arabinose degradation I
Organism: an organism or community that the file does not name
7 reactions and 5 genes.

- H2O + NAD + Glycolaldehyde <=> 2 H+ + NADH + Glycolate in the cytosol. glycolaldehyde:NAD+ oxidoreductase (EC 1.2.1.21), no gene assigned.
- D-Arabinose <=> D-Ribulose in the cytosol. D-arabinose aldose-ketose-isomerase (EC 5.3.1.3), encoded by CP102267_1_1060.
- L-Fucose <=> L-Fuculose in the cytosol. L-fucose aldose-ketose-isomerase (EC 5.3.1.25), encoded by CP102267_1_1060.
- ATP + L-Fuculose => H+ + ADP + L-Fuculose1-phosphate in the cytosol. ATP:L-fuculose 1-phosphotransferase (EC 2.7.1.51), encoded by CP102267_1_1069 or CP102267_1_375 or CP102267_1_390.
- L-Fuculose1-phosphate <=> Glycerone-phosphate + L-Lactaldehyde in the cytosol. L-Fuculose-1-phosphate lactaldehyde-lyase (EC 4.1.2.17), encoded by CP102267_1_1045.
- H2O + NAD + L-Lactaldehyde => 2 H+ + NADH + L-Lactate in the cytosol. (S)-lactaldehyde:NAD+ oxidoreductase (EC 1.2.1.21), no gene assigned.
- D-Arabinose <=> alpha-D-Ribulose in the cytosol. D-arabinose aldose-ketose-isomerase (EC 5.3.1.3), encoded by CP102267_1_1060.